One subsystem of 2702.191 (emmamglass/bacterialvaginosis_interactions), a genome-scale metabolic model of Gardnerella vaginalis: 33 reactions and 6 genes.
The model file names no subsystems; reactions are grouped by the subsystem or pathway that their identifiers have in BiGG, VMH, KEGG or MetaCyc, so a group may be only a fragment of its pathway.
Identifiers like gvg:HMPREF0421_20805 are KEGG genes, often of other species, which seem to stand in for this genome's matching genes.

1. Acyl-Coenzyme A Ligase, EC 6.2.1.3
   Palmitate + ATP + CoA -> Palmitoyl-CoA + PPi + AMP + H+  (cytosol)
   Genes: gvg:HMPREF0421_20805 or gvg:HMPREF0421_20952 or gvh:HMPREF9231_0834

2. 3-Oxo-Dodecanoyl-[Acyl-Carrier Protein] Reductase, EC 1.1.1.100, 2.3.1.85, 2.3.1.86
   D-3-Hydroxydodecanoyl-[acp] + NADP <-> 3-oxododecanoyl-acp + NADPH  (cytosol)
   Genes: gvg:HMPREF0421_21228 or gvh:HMPREF9231_0565

3. 3-oxo-dodecanoyl-[acyl-carrier protein] synthase, EC 2.3.1.179, 2.3.1.180, 2.3.1.41
   Decanoyl-ACP + Malonyl-acyl-carrierprotein- <-> CO2 + 3-oxododecanoyl-acp + ACP  (cytosol)
   Genes: gvg:HMPREF0421_21228

4. 3-oxoacyl-[acyl-carrier-protein] synthase, EC 2.3.1.179, 2.3.1.180, 2.3.1.41
   Myristoyl-ACP + Malonyl-acyl-carrierprotein- <-> 3-oxohexadecanoyl-acp + CO2 + ACP  (cytosol)
   Genes: gvg:HMPREF0421_21228

5. (3R)-3-Hydroxypalmitoyl-[acyl-carrier-protein]:NADP+ oxidoreductase, EC 1.1.1.100, 2.3.1.85, 2.3.1.86
   R-3-hydroxypalmitoyl-acyl-carrierprotein- + NADP + 2 H+ <-> NADPH + 3-oxohexadecanoyl-acp  (cytosol)
   Genes: gvg:HMPREF0421_21228 or gvh:HMPREF9231_0565

6. Acetoacetyl-[Acyl-Carrier Protein] Synthase, EC 2.3.1.179, 2.3.1.180, 2.3.1.41
   Acetyl-ACP + Malonyl-acyl-carrierprotein- <-> Acetoacetyl-ACP + CO2 + ACP  (cytosol)
   Genes: gvg:HMPREF0421_21228

7. (3R)-3-Hydroxybutanoyl-[acyl-carrier protein]:NADP+ oxidoreductase, EC 1.1.1.100, 2.3.1.85, 2.3.1.86
   (R)-3-Hydroxybutanoyl-[acyl-carrier protein] + NADP <-> NADPH + Acetoacetyl-ACP  (cytosol)
   Genes: gvg:HMPREF0421_21228 or gvh:HMPREF9231_0565

8. 3-Oxoacyl-[Acyl-Carrier-Protein] Synthase Homolog, EC 2.3.1.-, 2.3.1.179, 2.3.1.41
   hexadecanoyl-acp + H+ + Malonyl-acyl-carrierprotein- <-> 3-Oxostearoyl-[acp] + CO2 + ACP  (cytosol)
   Genes: gvg:HMPREF0421_21228

9. Beta-Ketoacyl-Acp Synthetase, EC 2.3.1.179, 2.3.1.180, 2.3.1.41
   Dodecanoyl-ACP + Malonyl-acyl-carrierprotein- <-> CO2 + 3-oxotetradecanoyl-acp + ACP  (cytosol)
   Genes: gvg:HMPREF0421_21228

10. 3-Oxo-Meristoyl-[Acyl-Carrier Protein] Reductase, EC 1.1.1.100, 2.3.1.85, 2.3.1.86
   HMA + NADP <-> 3-oxotetradecanoyl-acp + NADPH  (cytosol)
   Genes: gvg:HMPREF0421_21228 or gvh:HMPREF9231_0565

11. FabD, EC 2.3.1.39, 2.3.1.85, 2.3.1.86
   Malonyl-CoA + H+ + ACP <-> CoA + Malonyl-acyl-carrierprotein-  (cytosol)
   Genes: gvg:HMPREF0421_21228

12. 3-oxo-decanoyl-[acyl-carrier protein] synthase, EC 2.3.1.179, 2.3.1.180, 2.3.1.41
   Octanoyl-ACP + Malonyl-acyl-carrierprotein- <-> 3-oxodecanoyl-acp + CO2 + ACP  (cytosol)
   Genes: gvg:HMPREF0421_21228

13. (3R)-3-Hydroxydecanoyl-[acyl-carrier-protein]:NADP+ oxidoreductase, EC 1.1.1.100, 2.3.1.85, 2.3.1.86
   (R)-3-Hydroxydecanoyl-[acyl-carrier protein] + NADP <-> NADPH + H+ + 3-oxodecanoyl-acp  (cytosol)
   Genes: gvg:HMPREF0421_21228 or gvh:HMPREF9231_0565

14. 3-oxoacyl-[acyl-carrier-protein] synthase III, beta-ketoacyl-ACP synthase III / 3-ketoacyl-acyl carrier protein synthase III (KAS III), EC 2.3.1.179, 2.3.1.180, 2.3.1.38
   Acetyl-CoA + ACP <-> CoA + Acetyl-ACP  (cytosol)
   Genes: gvg:HMPREF0421_21228

15. 3-oxo-hexanoyl-[acyl-carrier protein] synthase, EC 2.3.1.179, 2.3.1.180, 2.3.1.41
   Butyryl-ACP + Malonyl-acyl-carrierprotein- <-> 3-Oxohexanoyl-[acp] + CO2 + ACP  (cytosol)
   Genes: gvg:HMPREF0421_21228

16. 3-Hydroxyhexanoyl-[Acyl-Carrier Protein] Reductase, EC 1.1.1.100, 2.3.1.85, 2.3.1.86
   NADP + D-3-Hydroxyhexanoyl-[acp] <-> NADPH + 3-Oxohexanoyl-[acp]  (cytosol)
   Genes: gvg:HMPREF0421_21228 or gvh:HMPREF9231_0565

17. 3-oxo-octanoyl-[acyl-carrier protein] synthase, EC 2.3.1.179, 2.3.1.180, 2.3.1.41
   H+ + Hexanoyl-ACP + Malonyl-acyl-carrierprotein- <-> CO2 + 3-oxooctanoyl-acp + ACP  (cytosol)
   Genes: gvg:HMPREF0421_21228

18. (3R)-3-Hydroxyoctanoyl-[acyl-carrier-protein]:NADP+ oxidoreductase, EC 1.1.1.100, 2.3.1.85, 2.3.1.86
   (R)-3-Hydroxyoctanoyl-[acyl-carrier protein] + NADP <-> 3-oxooctanoyl-acp + NADPH + H+  (cytosol)
   Genes: gvg:HMPREF0421_21228 or gvh:HMPREF9231_0565

19. Trans Dodec-2-Enoyl-[Acp] Reductase, EC 1.3.1.9, 2.3.1.86
   Dodecanoyl-ACP + NAD <-> (2E)-Dodecenoyl-[acp] + NADH + 2 H+  (cytosol)
   Genes: gvg:HMPREF0421_21228

20. Fatty-Acid Synthase, EC 2.3.1.85, 2.3.1.86, 4.2.1.58
   D-3-Hydroxydodecanoyl-[acp] <-> H2O + (2E)-Dodecenoyl-[acp]  (cytosol)
   Genes: gvg:HMPREF0421_21228

21. 2enoyl-acp reductase (c10:0), EC 1.3.1.9, 2.3.1.86
   Decanoyl-ACP + NAD <-> (2E)-Decenoyl-[acp] + NADH + 2 H+  (cytosol)
   Genes: gvg:HMPREF0421_21228

22. Fatty-Acid Synthase, EC 2.3.1.85, 2.3.1.86, 4.2.1.58
   (R)-3-Hydroxydecanoyl-[acyl-carrier protein] <-> H2O + H+ + (2E)-Decenoyl-[acp]  (cytosol)
   Genes: gvg:HMPREF0421_21228

23. Fatty-Acid Synthase, EC 2.3.1.85, 2.3.1.86, 4.2.1.58
   (R)-3-Hydroxyoctanoyl-[acyl-carrier protein] <-> (2E)-Octenoyl-[acp] + H2O  (cytosol)
   Genes: gvg:HMPREF0421_21228

24. Trans Oct-2-Enoyl-[Acp] Reductase, EC 1.3.1.9, 2.3.1.86
   Octanoyl-ACP + NAD <-> NADH + H+ + (2E)-Octenoyl-[acp]  (cytosol)
   Genes: gvg:HMPREF0421_21228

25. Fatty-Acid Synthase, EC 2.3.1.85, 2.3.1.86, 4.2.1.59
   HMA <-> (2E)-Tetradecenoyl-[acp] + H2O  (cytosol)
   Genes: gvg:HMPREF0421_21228

26. C-acyltransferase(decarboxylating, oxoacyl- and enoyl-reducing), EC 1.3.1.9, 2.3.1.86
   NAD + Myristoyl-ACP <-> NADH + 2 H+ + (2E)-Tetradecenoyl-[acp]  (cytosol)
   Genes: gvg:HMPREF0421_21228

27. 2enoyl-acp reductase (c16:0), EC 1.3.1.9, 2.3.1.86
   NAD + hexadecanoyl-acp <-> (2E)-Hexadecenoyl-[acp] + NADH + H+  (cytosol)
   Genes: gvg:HMPREF0421_21228

28. Fatty-Acid Synthase, EC 2.3.1.85, 2.3.1.86, 4.2.1.61
   2 H+ + R-3-hydroxypalmitoyl-acyl-carrierprotein- <-> H2O + (2E)-Hexadecenoyl-[acp]  (cytosol)
   Genes: gvg:HMPREF0421_21228

29. Trans Hex-2-Enoyl-[Acp]-Reductase, EC 1.3.1.9, 2.3.1.86
   Hexanoyl-ACP + NAD <-> (2E)-Hexenoyl-[acp] + NADH + H+  (cytosol)
   Genes: gvg:HMPREF0421_21228

30. Fatty-Acid Synthase, EC 2.3.1.85, 2.3.1.86, 4.2.1.58
   D-3-Hydroxyhexanoyl-[acp] <-> H2O + (2E)-Hexenoyl-[acp]  (cytosol)
   Genes: gvg:HMPREF0421_21228

31. 2enoyl-acp reductase (c4:0), EC 1.3.1.9, 2.3.1.86
   Butyryl-ACP + NAD <-> But-2-enoyl-[acyl-carrier protein] + NADH + 2 H+  (cytosol)
   Genes: gvg:HMPREF0421_21228

32. Crotonoyl-[Acyl-Carrier-Protein] Hydratase, EC 4.2.1.58
   (R)-3-Hydroxybutanoyl-[acyl-carrier protein] <-> H2O + But-2-enoyl-[acyl-carrier protein]  (cytosol)
   Genes: gvg:HMPREF0421_21228

33. ACCOACr, EC 6.4.1.2
   ATP + Acetyl-CoA + H2CO3 -> ADP + Phosphate + H+ + Malonyl-CoA  (cytosol)
   Genes: gvg:HMPREF0421_21230

Subsystem: Fatty acid biosynthesis